AGORA2 Lactobacillus murinus ASF361: Propanoate metabolism
Organism: Lactobacillus murinus ASF361
3 reactions and 5 genes.
Reactions are grouped by the subsystem they have in other AGORA2 strains.

- 2-Oxobutanoate + CoA => Formate + Propanoyl-CoA in the cytoplasm. 2-Oxobutanoate formate lyase (EC 2.3.1.54), encoded by C822_RS05510.
- phosphate + Propanoyl-CoA => CoA + Propanoyl phosphate in the cytoplasm. Phosphate acetyltransferase (EC 2.3.1.8), encoded by C822_RS10025.
- ADP + Propanoyl phosphate <=> ATP + Propionate in the cytoplasm. Propionate kinase (EC 2.7.2.1), encoded by C822_RS09615 or C822_RS07535 or C822_RS07790.